yeast_model (ImNotaGit/MTA): GlycolysisGluconeogenesis
Organism: Saccharomyces cerevisiae S288C
22 reactions and 29 genes.

1. Enolase, EC 4.2.1.11
   D-Glycerate-2-phosphate <=> H2O + Phosphoenolpyruvate  (cytosol)
   Genes: ERR2 or ENO1 or ENO2 or ERR1 or ERR3

2. Pyruvate kinase, EC 2.7.1.40
   ADP + H + Phosphoenolpyruvate => ATP + Pyruvate  (cytosol)
   Genes: CDC19 or PYK2

3. D Fructose 1 phosphate D glyceraldehyde 3 phosphate lyase, EC 4.1.2.13
   D-Fructose-1-phosphate <=> Dihydroxyacetone-phosphate + D-Glyceraldehyde  (cytosol)
   Genes: FBA1

4. Fructose-bisphosphate aldolase, EC 4.1.2.13
   D-Fructose-1-6-bisphosphate <=> Dihydroxyacetone-phosphate + Glyceraldehyde-3-phosphate  (cytosol)
   Genes: FBA1

5. Sedoheptulose 1,7-bisphosphate D-glyceraldehyde-3-phosphate-lyase, EC 4.1.2, 4.1.2.13
   Sedoheptulose-1-7-bisphosphate <=> Dihydroxyacetone-phosphate + D-Erythrose-4-phosphate  (cytosol)
   Genes: FBA1

6. Triose-phosphate isomerase, EC 5.3.1.1
   Dihydroxyacetone-phosphate <=> Glyceraldehyde-3-phosphate  (cytosol)
   Genes: TPI1

7. Glyceraldehyde-3-phosphate dehydrogenase, EC 1.2.1.12, 1.2.1.59
   Glyceraldehyde-3-phosphate + Nicotinamide-adenine-dinucleotide + Phosphate <=> 3-Phospho-D-glyceroyl-phosphate + H + Nicotinamide-adenine-dinucleotide--reduced  (cytosol)
   Genes: TDH1 or TDH2 or TDH3

8. Diphosphoglyceromutase, EC 5.4.2.4
   3-Phospho-D-glyceroyl-phosphate <=> 2-3-Disphospho-D-glycerate + H  (cytosol)
   Genes: GPM1

9. Phosphoglycerate kinase, EC 2.7.2.3
   3-Phospho-D-glycerate + ATP <=> 3-Phospho-D-glyceroyl-phosphate + ADP  (cytosol)
   Genes: PGK1

10. Glucokinase, EC 2.7.1.2
   ATP + D-Glucose => ADP + beta-D-glucose-6-phosphate + H  (cytosol)
   Genes: GLK1

11. Glucose 6 phosphate isomerase, EC 5.1.3.15, 5.3.1.9
   D-Glucose-6-phosphate <=> beta-D-glucose-6-phosphate  (cytosol)
   Genes: PGI1

12. Glucose 6 phosphate isomerase, EC 5.3.1.9
   beta-D-glucose-6-phosphate <=> D-Fructose-6-phosphate  (cytosol)
   Genes: PGI1

13. Phosphofructokinase, EC 2.7.1.11
   ATP + D-Fructose-6-phosphate => ADP + D-Fructose-1-6-bisphosphate + H  (cytosol)
   Genes: PFK1 and PFK2

14. Glucose-6-phosphate isomerase, EC 5.3.1.9
   D-Glucose-6-phosphate <=> D-Fructose-6-phosphate  (cytosol)
   Genes: PGI1

15. Hexokinase (D-glucose:ATP), EC 2.7.1.1, 2.7.1.2
   ATP + D-Glucose => ADP + D-Glucose-6-phosphate + H  (cytosol)
   Genes: HXK1 or HXK2 or GLK1

16. Hexokinase (D-mannose:ATP), EC 2.7.1.1, 2.7.1.7
   ATP + D-Mannose => ADP + H + D-Mannose-6-phosphate  (cytosol)
   Genes: HXK1 or HXK2

17. Hexokinase (D-fructose:ATP), EC 2.7.1.1, 2.7.1.4
   ATP + D-Fructose => ADP + D-Fructose-6-phosphate + H  (cytosol)
   Genes: HXK1 or HXK2

18. PDHcm
   Dihydrolipoamide + Nicotinamide-adenine-dinucleotide => H + Lipoamide + Nicotinamide-adenine-dinucleotide--reduced  (mitochondrion)
   Genes: KGD1 and KGD2 and LPD1

19. Pyruvate dehydrogenase, EC 1.2.1, 1.2.1.51, 1.2.4.1
   Coenzyme-A + Nicotinamide-adenine-dinucleotide + Pyruvate => Acetyl-CoA + CO2 + Nicotinamide-adenine-dinucleotide--reduced  (mitochondrion)
   Genes: (PDB1 and PDA1) and LAT1 and LPD1 and PDX1

20. Phosphofructokinase, EC 2.7.1.11, 2.7.1.144, 2.7.1.56
   ATP + D-Tagatose-6-phosphate => ADP + H + D-Tagatose-1-6-biphosphate  (cytosol)
   Genes: PFK1 and PFK2

21. Phosphofructokinase (s7p), EC 2.7.1, 2.7.1.11
   ATP + Sedoheptulose-7-phosphate => ADP + H + Sedoheptulose-1-7-bisphosphate  (cytosol)
   Genes: PFK1 and PFK2

22. Phosphoglycerate mutase, EC 5.4.2.1, 5.4.2.11, 5.4.2.12
   D-Glycerate-2-phosphate <=> 3-Phospho-D-glycerate  (cytosol)
   Genes: GPM1 or GPM2 or GPM3

Genes: GPM1, ERR2, ENO1, ENO2, ERR1, ERR3, FBA1, PGI1, TDH1, TDH2, TDH3, GLK1, HXK1, HXK2, KGD1, KGD2, LPD1, PDB1, PDA1, LAT1, PDX1, PFK1, PFK2, PGK1, GPM2, GPM3, CDC19, PYK2, TPI1